NT5020 (franciscozorrilla/melanie_screen_GEMs): Glycine and Serine Metabolism
Organism: an organism or community that the file does not name
10 reactions and 12 genes.
The model file names no subsystems; reactions are grouped by the subsystem or pathway that their identifiers have in BiGG, VMH, KEGG or MetaCyc, so a group may be only a fragment of its pathway.

reaction | equation | compartment | EC | gene rule | PMID
DSERDHr: D-serine dehydrogenase | NADP+ + D-Serine <=> 2-Aminomalonate semialdehyde + H+ + NADPH | cytosol | - | NC_014370_1_788 | -
LSERDHr: L-serine dehydrogenase | NADP+ + L-Serine <=> 2-Aminomalonate semialdehyde + H+ + NADPH | cytosol | 1.1.1.276 | NC_014370_1_788 | -
GLYCK2: Glycerate kinase | ATP + (R)-Glycerate => D-Glycerate 2-phosphate + ADP + H+ | cytosol | 2.7.1.31 | NC_014370_1_835 | -
PGCD: Phosphoglycerate dehydrogenase | 3-Phospho-D-glycerate + NAD+ => 3-Phosphohydroxypyruvate + H+ + NADH | cytosol | 1.1.1.95 | NC_014371_1_414 | -
PSERT: Phosphoserine transaminase | 3-Phosphohydroxypyruvate + L-Glutamate => 2-Oxoglutarate + O-Phospho-L-serine | cytosol | 2.6.1.52 | NC_014371_1_415 | -
PSP_L: Phosphoserine phosphatase (L-serine) | H2O + O-Phospho-L-serine => Phosphate + L-Serine | cytosol | 3.1.3.3 | NC_014370_1_245 or NC_014370_1_615 | -
GHMT2r: Glycine hydroxymethyltransferase, reversible | L-Serine + 5,6,7,8-Tetrahydrofolate <=> Glycine + H2O + 5,10-Methylenetetrahydrofolate | cytosol | 2.1.2.1 | NC_014370_1_629 | -
GLYAT: Glycine C-acetyltransferase | Acetyl-CoA + Glycine <=> L-2-Amino-3-oxobutanoate + CoA | cytosol | 2.3.1.37 | NC_014370_1_1236 or NC_014370_1_609 or NC_014371_1_682 | -
SERD_L: L-serine deaminase | L-Serine => Ammonium + Pyruvate | cytosol | 4.3.1.19 | NC_014370_1_801 | -
THRD: L-threonine dehydrogenase | NAD+ + L-Threonine => L-2-Amino-3-oxobutanoate + H+ + NADH | cytosol | 1.1.1.103 | NC_014371_1_819 | -